AGORA2 Variovorax paradoxus NBRC 15149: Beta-alanine metabolism
Organism: Variovorax paradoxus NBRC 15149
5 reactions and 11 genes.

- 4-Aminobutanal + Water + Nicotinamide adenine dinucleotide -> 4-Aminobutanoate + 2 proton + Nicotinamide adenine dinucleotide - reduced in the cytosol. Aminobutyraldehyde Dehydrogenase (EC 1.2.1.-, 1.2.1.19, 1.2.1.3), encoded by VPA02S_RS01925 or VPA02S_RS19805 or VPA02S_RS27445 or VPA02S_RS15745 or VPA02S_RS19095 or VPA02S_RS00795 or VPA02S_RS04555 or VPA02S_RS17740. Rhea 19108; KEGG R02549; MetaNetX MNXR95191.
- 4-Aminobutanal + Water + Nicotinamide adenine dinucleotide phosphate <-> 4-Aminobutanoate + 2 proton + Nicotinamide adenine dinucleotide phosphate - reduced in the cytosol. 4-Aminobutyraldehyde:nad[c]+ oxidoreductase (EC 1.2.1.3), encoded by VPA02S_RS04555 or VPA02S_RS17740 or VPA02S_RS19095 or VPA02S_RS15745 or VPA02S_RS00795 or VPA02S_RS27445 or VPA02S_RS01925 or VPA02S_RS19805. MetaNetX MNXR14923.
- L-aspartate + proton -> beta-alanine + Carbon dioxide in the cytosol. Aspartate 1-Decarboxylase (EC 4.1.1.11, 4.1.1.15), encoded by VPA02S_RS18515. Rhea 19500; KEGG R00489; MetaNetX MNXR96077.
- beta-alanine + Pyruvate <-> L-alanine + 3-oxopropanoate in the cytosol. B-alanine-pyruvate aminotransferase (EC 2.6.1.18), encoded by VPA02S_RS14825 or VPA02S_RS04955. MetaNetX MNXR738.
- beta-Aminopropion aldehyde + Water + Nicotinamide adenine dinucleotide -> beta-alanine + 2 proton + Nicotinamide adenine dinucleotide - reduced in the cytosol. Beta-Aminopropion Aldehyde:NAD+ Oxidoreductase, encoded by VPA02S_RS15745 or VPA02S_RS19095 or VPA02S_RS00795 or VPA02S_RS17740 or VPA02S_RS04555 or VPA02S_RS19805 or VPA02S_RS01925 or VPA02S_RS27445. MetaNetX MNXR95891.

Genes: VPA02S_RS01925, VPA02S_RS19805, VPA02S_RS27445, VPA02S_RS15745, VPA02S_RS19095, VPA02S_RS00795, VPA02S_RS04555, VPA02S_RS17740, VPA02S_RS14825, VPA02S_RS04955, VPA02S_RS18515